One subsystem of AGORA2 Helicobacter pylori 98 10, a genome-scale metabolic model of Helicobacter pylori 98 10, version 2.01: 9 reactions and 12 genes.
Reactions are grouped by the subsystem they have in other AGORA2 strains.

1. Carbamoyl-Phosphate Synthase (Glutamine-Hydrolysing), EC 6.3.5.5
   2 ATP + L-glutamine + H2O + Bicarbonate => 2 ADP + Carbamoyl phosphate + L-glutamate + 2 H+ + phosphate  (cytoplasm)
   Genes: 544405.3.1213_1.peg or 544405.3.856_4.peg
   Rhea 18636; KEGG R00575; MetaNetX MNXR96485

2. aspartate carbamoyltransferase, EC 2.1.3.2
   L-aspartate + Carbamoyl phosphate => N-Carbamoyl-L-aspartate + H+ + phosphate  (cytoplasm)
   Genes: 544405.3.98_5.peg
   Rhea 20016; KEGG R01397; MetaNetX MNXR96080

3. Dihydroorotase, EC 3.5.2.3
   (S)-dihydroorotate + H2O <=> N-Carbamoyl-L-aspartate + H+  (cytoplasm)
   Genes: 544405.3.286_6.peg
   Rhea 24299; KEGG R01993; MetaNetX MNXR97428

4. CTP Synthase (Glutamine), EC 6.3.4.2
   ATP + L-glutamine + H2O + UTP => ADP + CTP + L-glutamate + 2 H+ + phosphate  (cytoplasm)
   Genes: 544405.3.115_19.peg
   Rhea 26429; KEGG R00573; MetaNetX MNXR96945

5. dihydoorotic acid dehydrogenase (quinone8), EC 1.3.5.2
   (S)-dihydroorotate + Ubiquinone-8 => Orotate + Ubiquinol-8  (cytoplasm)
   Genes: 544405.3.22_7.peg
   MetaNetX MNXR68704

6. Orotidine-5-phosphate pyrophosphate phosphoribosyltransferase, EC 2.4.2.10
   Orotate + 5-Phospho-alpha-D-ribose 1-diphosphate => Orotidine 5-phosphate + Diphosphate  (cytoplasm)
   Genes: 544405.3.343_13.peg
   MetaNetX MNXR69599

7. Orotidine-5-Phosphate Decarboxylase, EC 4.1.1.23
   H+ + Orotidine 5-phosphate => CO2 + UMP  (cytoplasm)
   Genes: 544405.3.577_14.peg
   Rhea 11599; KEGG R00965; MetaNetX MNXR102190

8. dihydroorotic acid (menaquinone-8), EC 1.3.5.2
   (S)-dihydroorotate + Menaquinone 8 => Menaquinol 8 + Orotate  (cytoplasm)
   Genes: 544405.3.22_7.peg
   MetaNetX MNXR26702

9. yUMP synthetase, EC 4.2.1.70
   alpha-D-Ribose 5-phosphate + uracil <=> H2O + Pseudouridine 5-phosphate  (cytoplasm)
   Genes: (unknown gene and HP9810_RS08075) or unknown genes and (HP9810_RS02740 or HP9810_RS04665) and unknown gene and HP9810_RS05395 and unknown gene)
   MetaNetX MNXR70083

Subsystem: Pyrimidine synthesis